Cardiolipin Biosynthesis CL(i-12:0/13:0/22:0/23:0) (SMP0305975)

Organism: Mus musculus
Category: Metabolite Pathway / Metabolic

Summary:
Cardiolipin (CL) is an important component of the inner mitochondrial membrane where it constitutes about 20% of the total lipid composition. It is essential for the optimal function of numerous enzymes that are involved in mitochondrial energy metabolism (Wikipedia). Cardiolipin biosynthesis occurs mainly in the mitochondria, but there also exists an alternative synthesis route for CDP-diacylglycerol that takes place in the endoplasmic reticulum. This second route may supplement this pathway. All membrane-localized enzymes are coloured dark green in the image. First, dihydroxyacetone phosphate (or glycerone phosphate) from glycolysis is used by the cytosolic enzyme glycerol-3-phosphate dehydrogenase [NAD(+)] to synthesize sn-glycerol 3-phosphate. Second, the mitochondrial outer membrane enzyme glycerol-3-phosphate acyltransferase esterifies an acyl-group to the sn-1 position of sn-glycerol 3-phosphate to form 1-acyl-sn-glycerol 3-phosphate (lysophosphatidic acid or LPA). Third, the enzyme 1-acyl-sn-glycerol-3-phosphate acyltransferase converts LPA into phosphatidic acid (PA or 1,2-diacyl-sn-glycerol 3-phosphate) by esterifying an acyl-group to the sn-2 position of the glycerol backbone. PA is then transferred to the inner mitochondrial membrane to continue cardiolipin synthesis. Fourth, magnesium-dependent phosphatidate cytidylyltransferase catalyzes the conversion of PA into CDP-diacylglycerol. Fifth, CDP-diacylglycerol--glycerol-3-phosphate 3-phosphatidyltransferase synthesizes phosphatidylglycerophosphate (PGP). Sixth, phosphatidylglycerophosphatase and protein-tyrosine phosphatase dephosphorylates PGP to form phosphatidylglycerol (PG). Last, cardiolipin synthase catalyzes the synthesis of cardiolipin by transferring a phosphatidyl group from a second CDP-diacylglycerol to PG. It requires a divalent metal cation cofactor.

References:
PMID 3027100, PMID 3755721, PMID 3015943, PMID 1721057, PMID 16682971, PMID 16141072